A KEGG organism pathway
Organism: Streptococcus pyogenes MGAS10750 (serotype M4) (Prokaryotes > Bacteria > Bacilli > Streptococcus)
Genes are placed on KEGG's reference pathway by orthology. The organism may not use every step.

[Reactions]
* Catechol => 2-Hydroxymuconate semialdehyde. Catechol + Oxygen <=> 2-Hydroxymuconate semialdehyde (R00816, EC 1.13.11.2). Catalysed by catechol 2,3-dioxygenase: MGAS10750_Spy1879.
* 2-Hydroxymuconate <=> gamma-Oxalocrotonate (R03966, EC 5.3.2.6). Catalysed by 4-oxalocrotonate tautomerase: MGAS10750_Spy1010.
* Acetaldehyde => Acetyl-CoA. Acetaldehyde + CoA + NAD+ <=> Acetyl-CoA + NADH + H+ (R00228, EC 1.2.1.10). Catalysed by acetaldehyde dehydrogenase / alcohol dehydrogenase: MGAS10750_Spy0041.
* 4-Methylcatechol => 2-Hydroxy-5-methyl-cis,cis-muconic semialdehyde. 4-Methylcatechol + Oxygen <=> 2-Hydroxy-5-methyl-cis,cis-muconic semialdehyde (R05295, EC 1.13.11.2). Catalysed by catechol 2,3-dioxygenase: MGAS10750_Spy1879.
* 2-Hydroxy-5-methyl-cis,cis-muconate <=> 2-Oxo-5-methyl-cis-muconate (R05389, EC 5.3.2.6). Catalysed by 4-oxalocrotonate tautomerase: MGAS10750_Spy1010.
* 2,3-Dihydroxytoluene => 2-Hydroxy-6-keto-2,4-heptadienoate. 2,3-Dihydroxytoluene + Oxygen <=> 2-Hydroxy-6-keto-2,4-heptadienoate (R04089, EC 1.13.11.2). Catalysed by catechol 2,3-dioxygenase: MGAS10750_Spy1879.
* 3-Vinylcatechol => 2-Hydroxy-6-oxoocta-2,4,7-trienoate. 3-Vinylcatechol + Oxygen <=> 2-Hydroxy-6-oxoocta-2,4,7-trienoate (R05404, EC 1.13.11.2). Catalysed by catechol 2,3-dioxygenase: MGAS10750_Spy1879.
* 1-Hydroxymethylnaphthalene => 1-Naphthaldehyde. 1-Hydroxymethylnaphthalene + NAD+ <=> 1-Naphthaldehyde + NADH + H+ (R06917, EC 1.1.1.1). Catalysed by acetaldehyde dehydrogenase / alcohol dehydrogenase: MGAS10750_Spy0041; alcohol dehydrogenase, propanol-preferring: adhA (MGAS10750_Spy0042).
* (2-Naphthyl)methanol => 2-Naphthaldehyde. (2-Naphthyl)methanol + NAD+ <=> 2-Naphthaldehyde + NADH + H+ (R06927, EC 1.1.1.1). Catalysed by acetaldehyde dehydrogenase / alcohol dehydrogenase: MGAS10750_Spy0041; alcohol dehydrogenase, propanol-preferring: adhA.

The pathway described above: Degradation of aromatic compounds - Streptococcus pyogenes MGAS10750 (serotype M4)
KEGG pathway spi01220
Class: Pathway map
